Pathway: Bacterial secretion system - Chlamydia trachomatis L2/25667R
KEGG pathway ctrr03070
Organism: Chlamydia trachomatis L2/25667R (Prokaryotes > Bacteria > Chlamydiota > Chlamydia)
Projected from a reference pathway through KEGG orthologs, so not all of it need apply to this organism.
Only part of this genome's gene assignments is listed here.
Class: Environmental Information Processing > Membrane transport

Gram-negative bacteria secrete a wide range of proteins whose functions include biogenesis of organelles, such as pilli and flagella, nutrient acquisition, virulence, and efflux of drugs and other toxins. Six distinct secretion systems have been shown to mediate protein export through the inner and outer membranes of Gram-negative bacteria. These pathways are highly conserved throughout the Gram-negative bacterial species. In Gram-positive bacteria, secreted proteins are commonly translocated across the single membrane by the Sec pathway or the two-arginine (Tat) pathway.

## Genes
L225667R_00601: hypothetical protein [K02454; EC 7.4.2.8]
L225667R_00742: preprotein translocase subunit SecA [K03070; EC 7.4.2.8]
L225667R_00027: signal recognition particle protein [K03106; EC 3.6.5.4]
L225667R_00706: type III secretion system ATPase [K03224; EC 7.4.2.8]
